Gut microbiome atlas model msp_0052: Taurine and hypotaurine metabolism
Organism: Blautia sp. CAG:257 (metagenomic species pangenome msp_0052)
3 reactions.
The model file names no subsystems; reactions are grouped by the subsystem or pathway that their identifiers have in BiGG, VMH, KEGG or MetaCyc, so a group may be only a fragment of its pathway.

- Phosphate + Acetyl-CoA + H+ ⇌ CoA + Acetylphosphate in the cytosol. Acetyl-CoA:orthophosphate acetyltransferase (EC 2.3.1.8), no gene assigned.
- ADP + Acetylphosphate → ATP + Acetate + H+ in the cytosol. ATP:acetate phosphotransferase (EC 2.7.2.1, 2.7.2.15), no gene assigned.
- H2O + NAD + 3-Sulfinoalanine → NADH + H+ + L-Cysteate in the cytosol. rxn01758, no gene assigned.